bin.3.permissive (franciscozorrilla/metaGEM): Lipopolysaccharide Biosynthesis / Recycling
Organism: an organism or community that the file does not name
14 reactions and 2 genes.
The model file names no subsystems; reactions are grouped by the subsystem or pathway that their identifiers have in BiGG, VMH, KEGG or MetaCyc, so a group may be only a fragment of its pathway.

1. 3-deoxy -D-manno-octulosonic -acid 8-phosphate synthase, EC 2.5.1.55
   D-Arabinose 5-phosphate + H2O + Phosphoenolpyruvate => 3-Deoxy-D-manno-octulosonate 8-phosphate + Phosphate  (cytosol)

2. 3-deoxy-manno-octulosonate-8-phosphatase, EC 3.1.3.45
   H2O + 3-Deoxy-D-manno-octulosonate 8-phosphate => 3-Deoxy-D-manno-2-octulosonate + Phosphate  (cytosol)

3. UDP-N-acetylglucosamine acyltransferase, EC 2.3.1.129
   (R)-3-Hydroxytetradecanoyl-[acyl-carrier protein] + UDP-N-acetyl-D-glucosamine <=> Acyl carrier protein + UDP-3-O-(3-hydroxytetradecanoyl)-N-acetylglucosamine  (cytosol)

4. UDP-3-O-acetylglucosamine deacetylase, EC 3.5.1.108
   H2O + UDP-3-O-(3-hydroxytetradecanoyl)-N-acetylglucosamine => Acetate + UDP-3-O-(3-hydroxytetradecanoyl)-D-glucosamine  (cytosol)

5. UDP-3-O-(3-hydroxymyristoyl)glucosamine acyltransferase, EC 2.3.1.191
   (R)-3-Hydroxytetradecanoyl-[acyl-carrier protein] + UDP-3-O-(3-hydroxytetradecanoyl)-D-glucosamine => Acyl carrier protein + H+ + UDP-2,3-bis(3-hydroxytetradecanoyl)glucosamine  (cytosol)

6. Lipid A disaccaride synthase, EC 2.4.1.182
   2,3-Bis(3-hydroxytetradecanoyl)-beta-D-glucosaminyl 1-phosphate + UDP-2,3-bis(3-hydroxytetradecanoyl)glucosamine => H+ + Lipid A Disaccharide + UDP  (cytosol)

7. Tetraacyldisaccharide 4'kinase, EC 2.7.1.130
   ATP + Lipid A Disaccharide => ADP + H+ + 2,3,2'3'-Tetrakis(beta-hydroxymyristoyl)-D-glucosaminyl-1,6-beta-D-glucosamine 1,4'-bisphosphate  (cytosol)

8. 3-deoxy-D-manno-octulosonic acid transferase, EC 2.4.99.12
   CMP-3-deoxy-D-manno-octulosonate + 2,3,2'3'-Tetrakis(beta-hydroxymyristoyl)-D-glucosaminyl-1,6-beta-D-glucosamine 1,4'-bisphosphate => CMP + H+ + KDO-lipid IV(A)  (cytosol)

9. 3-deoxy-D-manno-octulosonic acid transferase, EC 2.4.99.13
   CMP-3-deoxy-D-manno-octulosonate + KDO-lipid IV(A) => CMP + H+ + KDO(2)-lipid IV(A)  (cytosol)

10. Endotoxin Synthesis (palmitoleoyl ACP)
   Cis-hexadec-9-enoyl-[acyl-carrier protein] (n-C16:1) + KDO(2)-lipid IV(A) => Acyl carrier protein + KDO(2)-lipid IV(A) with palmitoleoyl  (cytosol)

11. Endotoxin Synthesis (myristoyl transferase)
   KDO(2)-lipid IV(A) with palmitoleoyl + Myristoyl-ACP (n-C14:0ACP) => Acyl carrier protein + Cold adapted KDO(2)-lipid (A)  (cytosol)

12. Lipid (cold) A transport via ABC system (periplasm)
   ATP [cytosol] + H2O [cytosol] + Cold adapted KDO(2)-lipid (A) [cytosol] => ADP [cytosol] + H+ [cytosol] + Phosphate [cytosol] + Cold adapted KDO(2)-lipid (A) [periplasm]
   Genes: NODE_77_length_6143_cov_6_092970

13. Cold lipid A transport via ABC system (periplasm to extracellular)
   ATP [cytosol] + H2O [cytosol] + Cold adapted KDO(2)-lipid (A) [periplasm] => ADP [cytosol] + H+ [cytosol] + Phosphate [cytosol] + Cold adapted KDO(2)-lipid (A) [extracellular space]
   Genes: NODE_80_length_5971_cov_7_294794

14. UDP-sugar hydrolase, EC 3.6.1.54
   H2O + UDP-2,3-bis(3-hydroxytetradecanoyl)glucosamine => 2 H+ + 2,3-Bis(3-hydroxytetradecanoyl)-beta-D-glucosaminyl 1-phosphate + UMP  (cytosol)

Genes: NODE_80_length_5971_cov_7_294794, NODE_77_length_6143_cov_6_092970